GCA_002222615.2 (dienerlab/2026_strain_course): L-valine degradation II
Organism: an organism or community that the file does not name
23 reactions and 3 genes.

1. Ethanol:NAD+ oxidoreductase, EC 1.1.1.1
   NAD + Ethanol ⇌ H+ + NADH + Acetaldehyde  (cytosol)
   Genes: CP022412_2_1127
   KEGG R00754; MetaNetX MNXR95725

2. Glycerol:NAD+ oxidoreductase, EC 1.1.1.21
   NAD + Glycerol ⇌ H+ + NADH + D-Glyceraldehyde  (cytosol)
   Genes: CP022412_2_1127 or CP022412_2_304
   KEGG R01036; MetaNetX MNXR95709

3. L-Leucine:2-oxoglutarate aminotransferase, EC 2.6.1.42
   2-Oxoglutarate + L-Leucine ⇌ L-Glutamate + 4MOP  (cytosol)
   Genes: CP022412_2_1210
   KEGG R01090; MetaNetX MNXR96229

4. L-Valine:2-oxoglutarate aminotransferase, EC 2.6.1.42
   2-Oxoglutarate + L-Valine ⇌ L-Glutamate + 3-Methyl-2-oxobutanoate  (cytosol)
   Genes: CP022412_2_1210
   KEGG R01214; MetaNetX MNXR96230

5. L-Isoleucine:2-oxoglutarate aminotransferase, EC 2.6.1.42
   2-Oxoglutarate + L-Isoleucine ⇌ L-Glutamate + 3MOP  (cytosol)
   Genes: CP022412_2_1210
   KEGG R02199; MetaNetX MNXR96228

6. (3S)-3-Methyl-2-oxopentanoate carboxy-lyase, EC 4.1.1.72
   H+ + 3MOP → CO2 + 2-Methylbutanal  (cytosol)
   KEGG R03894; MetaNetX MNXR94925

7. Retinol:NAD+ oxidoreductase, EC 1.1.1.1
   NAD + Retinol ⇌ H+ + NADH + Retinal  (cytosol)
   Genes: CP022412_2_1127
   KEGG R02124; MetaNetX MNXR103439

8. (R)-Mevalonate:NAD+ oxidoreductase, EC 1.1.1.1
   NADH + Mevaldate → NAD + Mevalonic acid  (cytosol)
   Genes: CP022412_2_1127
   KEGG R02246; MetaNetX MNXR107403

9. Propane-1,3-diol:NAD+ 1-oxidoreductase, EC 1.1.1.1
   H+ + NADH + Propanal ⇌ NAD + Optal  (cytosol)
   Genes: CP022412_2_1127
   KEGG R02377; MetaNetX MNXR95727

10. Phenylethylalcohol:NAD+ oxidoreductase, EC 1.1.1.1
   NAD + 2-phenylethanol ⇌ H+ + NADH + alpha-Tolualdehyde  (cytosol)
   Genes: CP022412_2_1127
   KEGG R02611; MetaNetX MNXR95722

11. 4-Hydroxyphenylethanol:NAD+ oxidoreductase, EC 1.1.1.1
   NAD + Tyrosol ⇌ H+ + NADH + 4-Hydroxyphenylacetaldehyde  (cytosol)
   Genes: CP022412_2_1127
   KEGG R04304; MetaNetX MNXR108795

12. rxn03282, EC 1.1.1.1
   NAD + 5beta-Cholestane-3alpha,7alpha,26-triol ⇌ H+ + NADH + 3alpha,7alpha-Dihydroxy-5beta-cholestan-26-al  (cytosol)
   Genes: CP022412_2_1127
   KEGG R04805; MetaNetX MNXR109129

13. 3,4-Dihydroxyphenylethyleneglycol:NAD+ oxidoreductase, EC 1.1.1.1
   NAD + 3,4-Dihydroxyphenylethyleneglycol ⇌ H+ + NADH + 3,4-Dihydroxymandelaldehyde  (cytosol)
   Genes: CP022412_2_1127
   KEGG R04880; MetaNetX MNXR94833

14. 3-Methylbutanol:NAD(P) oxidoreductase, EC 1.1.1.1
   NAD + Isoamyl alcohol ⇌ H+ + NADH + 3-Methylbutanal  (cytosol)
   Genes: CP022412_2_1127
   MetaNetX MNXR95720

15. 1-hydroxymethylnaphthalene:NAD+ oxidoreductase, EC 1.1.1.1
   NAD + 1-Naphthalenemethanol ⇌ H+ + NADH + 1-Naphthaldehyde  (cytosol)
   Genes: CP022412_2_1127
   KEGG R06917; MetaNetX MNXR110642

16. (2-naphthyl)methanol:NAD+ oxidoreductase, EC 1.1.1.1
   NAD + (2-Naphthyl)methanol ⇌ H+ + NADH + 2-Naphthaldehyde  (cytosol)
   Genes: CP022412_2_1127
   KEGG R06927; MetaNetX MNXR110652

17. Trichloroethanol:NAD+ oxidoreductase, EC 1.1.1.1
   H+ + NADH + Chloral hydrate → H2O + NAD + Trichloroethanol  (cytosol)
   Genes: CP022412_2_1127
   KEGG R07105; MetaNetX MNXR110813

18. alcophosphamide:NAD+ oxidoreductase, EC 1.1.1.1
   H+ + NADH + Aldophosphamide ⇌ NAD + Alcophosphamide  (cytosol)
   Genes: CP022412_2_1127
   KEGG R08281; MetaNetX MNXR111836

19. 2-phenyl-1,3-propanediol monocarbamate:NAD+ oxidoreductase, EC 1.1.1.1
   NAD + 2-Phenyl-1,3-propanediol monocarbamate ⇌ H+ + NADH + 3-Carbamoyl-2-phenylpropionaldehyde  (cytosol)
   Genes: CP022412_2_1127
   KEGG R08306; MetaNetX MNXR111858

20. 4-hydroxy-5-phenyltetrahydro-1,3-oxazin-2-one:NAD+ oxidoreductase, EC 1.1.1.1
   NAD + 4-Hydroxy-5-phenyltetrahydro-1,3-oxazin-2-one ⇌ H+ + NADH + 5-Phenyl-1,3-oxazinane-2,4-dione  (cytosol)
   Genes: CP022412_2_1127
   KEGG R08310; MetaNetX MNXR111862

21. aldehyde dehydrogenase (isobutyl alcohol, NAD), EC 1.1.1.1
   H+ + NADH + 2-methylpropanal → NAD + Isobutyl alcohol  (cytosol)
   Genes: CP022412_2_1127
   MetaNetX MNXR95718

22. trans-3-Chloro-2-propene-1-ol:NAD+ oxidoreductase, EC 1.1.1.1
   NAD + trans-3-Chloro-2-propene-1-ol ⇌ H+ + NADH + 3-Chloroallyl aldehyde  (cytosol)
   Genes: CP022412_2_1127
   KEGG R05233; MetaNetX MNXR109409

23. cis-3-Chloro-2-propene-1-ol:NAD+ oxidoreductase, EC 1.1.1.1
   NAD + cis-3-Chloro-2-propene-1-ol ⇌ H+ + NADH + cis-3-Chloroallyl aldehyde  (cytosol)
   Genes: CP022412_2_1127
   KEGG R05234; MetaNetX MNXR109410

Genes: CP022412_2_1127, CP022412_2_304, CP022412_2_1210